bg11-EX_photon_e:159.35-EX_no3_e:0.08-no_N_7d_28Context_Model (extrevaro/e-merlin): Pentose phosphate pathway
Organism: an organism or community that the file does not name
10 reactions and 10 genes.
The model file names no subsystems; reactions are grouped by the subsystem or pathway that their identifiers have in BiGG, VMH, KEGG or MetaCyc, so a group may be only a fragment of its pathway.

- Sedoheptulose 1,7-bisphosphate <-> D-Erythrose 4-phosphate + Dihydroxyacetone phosphate in the cytosol. Sedoheptulose 1,7-bisphosphate D-glyceraldehyde-3-phosphate-lyase (EC 4.1.2, 4.1.2.13), encoded by SGL_RS11345 or SGL_RS13385.
- Glyceraldehyde 3-phosphate + Sedoheptulose 7-phosphate <-> D-Erythrose 4-phosphate + D-Fructose 6-phosphate in the cytosol. Transaldolase (EC 2.2.1.2), encoded by SGL_RS03080.
- D-Erythrose 4-phosphate + D-Xylulose 5-phosphate <-> Glyceraldehyde 3-phosphate + D-Fructose 6-phosphate in the cytosol. Transketolase (EC 2.2.1.1), encoded by SGL_RS05660.
- Alpha-D-Ribose 5-phosphate + D-Xylulose 5-phosphate <-> Glyceraldehyde 3-phosphate + Sedoheptulose 7-phosphate in the cytosol. Transketolase (EC 2.2.1.1), encoded by SGL_RS05660.
- NADP+ + 6-Phospho-D-gluconate -> NADPH + CO2 + D-Ribulose 5-phosphate in the cytosol. Phosphogluconate dehydrogenase (EC 1.1.1.351, 1.1.1.44), encoded by SGL_RS12985.
- D-Ribulose 5-phosphate <-> D-Xylulose 5-phosphate in the cytosol. Ribulose 5-phosphate 3-epimerase (EC 5.1.3.1), encoded by SGL_RS09950.
- Alpha-D-Ribose 5-phosphate <-> D-Ribulose 5-phosphate in the cytosol. Ribose-5-phosphate isomerase (EC 5.3.1.6), encoded by SGL_RS10960 or SGL_RS14580.
- NADP+ + Beta D glucose 6 phosphate C6H11O9P -> H+ + NADPH + 6-phospho-D-glucono-1,5-lactone in the cytosol. Beta-D-Glucose-6-phosphate NADP+ 1-oxoreductase (EC 1.1.1.363, 1.1.1.49), encoded by SGL_RS06375.
- D-Glucose 6-phosphate + NADP+ -> H+ + NADPH + 6-phospho-D-glucono-1,5-lactone in the cytosol. Glucose 6-phosphate dehydrogenase (EC 1.1.1.363, 1.1.1.49), encoded by SGL_RS06375.
- H2O + Sedoheptulose 1,7-bisphosphate -> Phosphate + Sedoheptulose 7-phosphate in the cytosol. Sedoheptulose-bisphosphatase (EC 3.1.3.11, 3.1.3.37), encoded by SGL_RS09170.